Terpenoid backbone biosynthesis in Chloroherpeton thalassium ATCC 35110
Subsystem of KBase model GCF_000020525.1, a genome-scale metabolic model of Chloroherpeton thalassium ATCC 35110. It holds 14 reactions and 8 genes.
The model file names no subsystems; reactions are grouped by the subsystem or pathway that their identifiers have in BiGG, VMH, KEGG or MetaCyc, so a group may be only a fragment of its pathway.

1. dimethyallyl diphosphate:NADP+ oxidoreductase, EC 1.17.1.2
   NADPH + H+ + 1-Hydroxy-2-methyl-2-butenyl 4-diphosphate => H2O + NADP + DMAPP  (cytosol)
   Genes: CTHA_RS00585
   KEGG R07219

2. Isopentenyl-diphosphate delta3-delta2-isomerase, EC 5.3.3.2
   Isopentenyldiphosphate <=> DMAPP  (cytosol)
   Genes: CTHA_RS02070
   KEGG R01123

3. Dimethylallyl-diphosphate:isopentenyl-diphosphate, EC 2.5.1.1
   Isopentenyldiphosphate + DMAPP => PPi + H+ + Geranyldiphosphate  (cytosol)
   Genes: CTHA_RS02075
   KEGG R01658

4. Geranyl-diphosphate:isopentenyl-diphosphate geranyltrans-transferase, EC 2.5.1.10
   Isopentenyldiphosphate + Geranyldiphosphate => PPi + H+ + Farnesyldiphosphate  (cytosol)
   Genes: CTHA_RS02075
   KEGG R02003

5. trans,trans-Farnesyl-diphosphate:isopentenyl-diphosphate farnesyltranstransferase, EC 2.5.1.29
   Isopentenyldiphosphate + Farnesyldiphosphate => PPi + H+ + Geranylgeranyl diphosphate  (cytosol)
   Genes: CTHA_RS02075
   KEGG R02061

6. Undecaprenyl diphosphate synthase, EC 2.5.1.31
   8 Isopentenyldiphosphate + Farnesyldiphosphate <=> 8 PPi + 8 H+ + Bactoprenyl diphosphate  (cytosol)
   Genes: CTHA_RS13965

7. (2E,6E)-farnesyl-diphosphate:isopentenyl-diphosphate farnesyltranstransferase (adding 3 isopentenyl units), EC 2.5.1.83
   3 Isopentenyldiphosphate + Farnesyldiphosphate => 3 PPi + 3 H+ + all-trans-Hexaprenyl diphosphate  (cytosol)
   KEGG R09245

8. 1-Deoxy-D-xylulose-5-phosphate isomeroreductase, EC 1.1.1.267
   NADP + 2-C-methyl-D-erythritol4-phosphate <=> NADPH + H+ + 1-deoxy-D-xylulose5-phosphate  (cytosol)
   Genes: CTHA_RS05435
   KEGG R05688

9. 1-hydroxy-2-methyl-2-(E)-butenyl 4-diphosphate reductase (dmpp), EC 1.17.1.2
   NADH + H+ + 1-Hydroxy-2-methyl-2-butenyl 4-diphosphate => H2O + NAD + DMAPP  (cytosol)
   Genes: CTHA_RS00585
   KEGG R08210

10. isopentenyl-diphosphate:NAD+ oxidoreductase, EC 1.17.1.2
   NADH + H+ + 1-Hydroxy-2-methyl-2-butenyl 4-diphosphate => H2O + NAD + Isopentenyldiphosphate  (cytosol)
   Genes: CTHA_RS00585
   KEGG R08209

11. CTP: 2-C-Methyl-D-erythritol 4-phosphate cytidylyltransferase, EC 2.7.7.60
   CTP + 2-C-methyl-D-erythritol4-phosphate <=> PPi + 4--cytidine5-diphospho-2-C-methyl-D-erythritol  (cytosol)
   Genes: CTHA_RS12885
   KEGG R05633

12. ATP:4-(Cytidine 5'-diphospho)-2-C-methyl-D-erythritol 2-phosphotransferase, EC 2.7.1.148
   ATP + 4--cytidine5-diphospho-2-C-methyl-D-erythritol <=> ADP + H+ + 2-phospho-4--cytidine5-diphospho-2-C-methyl-D-erythritol  (cytosol)
   Genes: CTHA_RS03725
   KEGG R05634

13. 2-Phospho-4-(cytidine 5'-diphospho)-2-C-methyl-D-erythritol CMP-lyase (cyclizing), EC 4.6.1.12
   2-phospho-4--cytidine5-diphospho-2-C-methyl-D-erythritol <=> CMP + 2-C-methyl-D-erythritol2-4-cyclodiphosphate  (cytosol)
   Genes: CTHA_RS02890
   KEGG R05637

14. isopentenyl-diphosphate:NAD(P)+ oxidoreductase, EC 1.17.1.2
   NADPH + H+ + 1-Hydroxy-2-methyl-2-butenyl 4-diphosphate => H2O + NADP + Isopentenyldiphosphate  (cytosol)
   Genes: CTHA_RS00585
   KEGG R05884

Genes: CTHA_RS00585, CTHA_RS02075, CTHA_RS05435, CTHA_RS02070, CTHA_RS02890, CTHA_RS03725, CTHA_RS12885, CTHA_RS13965